putrescine degradation III in an organism or community that the file does not name
Subsystem of filtered-Reactions.tbl (DriesClose/Validation-PaRMMoSaHN), a genome-scale metabolic model of an organism or community that the file does not name. It holds 47 reactions and 3 genes.

- H2O + NADP + 2,5-Dioxopentanoate <-> 2 H+ + 2-Oxoglutarate + NADPH in the cytosol. 2,5-dioxopentanoate:NADP+ 5-oxidoreductase (EC 1.2.1.3, 1.1.1.70), encoded by MAHDIM_12250.
- H2O + NAD + Acetaldehyde -> 2 H+ + NADH + Acetate in the cytosol. Acetaldehyde:NAD+ oxidoreductase (EC 1.2.1.3, 1.1.1.70), encoded by MAHDIM_12250.
- 2 H+ + NADH + beta-Alanine <-> H2O + NAD + 3-Aminopropanal in the cytosol. 3-aminopropanal:NAD+ oxidoreductase (EC 1.2.1.3, 1.1.1.70), encoded by MAHDIM_12250.
- Acetyl-CoA + Putrescine -> H+ + CoA + N-Acetylputrescine in the cytosol. acetyl-CoA:putrescine N-acetyltransferase (EC 2.3.1.57), encoded by MAHDIM_09100.
- H2O + O2 + N-Acetylputrescine -> NH3 + H2O2 + N4-Acetylaminobutanal in the cytosol. N-Acetylputrescine:oxygen oxidoreductase(deaminating)(flavin-containing) (EC 1.4.3.4, 1.4.3.9), encoded by MAHDIM_01715.
- H2O + NAD + N4-Acetylaminobutanal <-> 2 H+ + NADH + 4-Acetamidobutanoate in the cytosol. N4-Acetylaminobutanal:NAD+ oxidoreductase (EC 1.2.1.3, 1.1.1.70), encoded by MAHDIM_12250.
- H2O + NAD + D-Glyceraldehyde -> 2 H+ + NADH + Glycerate in the cytosol. D-Glyceraldehyde:NAD+ oxidoreductase (EC 1.2.1.3, 1.1.1.70), encoded by MAHDIM_12250.
- H2O + NADP + 4-Aminobutanal -> 2 H+ + NADPH + GABA in the cytosol. 4-Aminobutyraldehyde:NAD+ oxidoreductase (EC 1.2.1.3, 1.1.1.70), encoded by MAHDIM_12250.
- H2O + O2 + Tryptamine -> NH3 + H2O2 + Indoleacetaldehyde in the cytosol. Tryptamine:oxygen oxidoreductase(deaminating)(flavin-containing) (EC 1.4.3.4, 1.4.3.9), encoded by MAHDIM_01715.
- H2O + NAD + Indoleacetaldehyde <-> 2 H+ + NADH + Indoleacetate in the cytosol. Indole-3-acetaldehyde:NAD+ oxidoreductase (EC 1.2.1.3, 1.1.1.70), encoded by MAHDIM_12250.
- H2O + O2 + Tyramine -> NH3 + H2O2 + 4-Hydroxyphenylacetaldehyde in the cytosol. Tyramine:oxygen oxidoreductase(deaminating)(flavin-containing) (EC 1.4.3.4, 1.4.3.9), encoded by MAHDIM_01715.
- H2O + O2 + Aminoacetone -> NH3 + H2O2 + 2-Oxopropanal in the cytosol. Aminoacetone:oxygen oxidoreductase(deaminating)(flavin-containing) (EC 1.4.3.4, 1.4.3.9), encoded by MAHDIM_01715.
- H2O + NAD + 2-Oxopropanal -> 2 H+ + Pyruvate + NADH in the cytosol. ALDEHYDE DEHYDROGENASE (EC 1.2.1.3, 1.1.1.70), encoded by MAHDIM_12250.
- H2O + O2 + Arterenol -> NH3 + H2O2 + 3,4-Dihydroxymandelaldehyde in the cytosol. 4-[(1R)-2-Amino-1-hydroxyethyl]-1,2-benzenediol:oxygen oxidoreductase(deaminating)(flavin-containing) (EC 1.4.3.4, 1.4.3.9), encoded by MAHDIM_01715.
- H2O + NAD + 3,4-Dihydroxymandelaldehyde <-> 2 H+ + NADH + Dihydroxymandelic acid in the cytosol. 3,4-Dihydroxymandelaldehyde:NAD+ oxidoreductase (EC 1.2.1.3, 1.1.1.70), encoded by MAHDIM_12250.
- H2O + NAD + 4-Aminobutanal -> 2 H+ + NADH + GABA in the cytosol. 4-aminobutanal:NAD+ 1-oxidoreductase (EC 1.2.1.3, 1.1.1.70), encoded by MAHDIM_12250.
- H2O + O2 + Phenethylamine -> NH3 + H2O2 + alpha-Tolualdehyde in the cytosol. Phenethylamine:oxygen oxidoreductase (deaminating) (EC 1.4.3.4, 1.4.3.9), encoded by MAHDIM_01715.
- H2O + O2 + Serotonin -> NH3 + H2O2 + 5-Hydroxyindoleacetaldehyde in the cytosol. 5-Hydroxytryptamine:oxygen oxidoreductase(deaminating)(flavin-containing) (EC 1.4.3.4, 1.4.3.9), encoded by MAHDIM_01715.
- H2O + NAD + 5-Hydroxyindoleacetaldehyde <-> 2 H+ + NADH + 5-Hydroxyindoleacetate in the cytosol. 5-Hydroxyindoleacetaldehyde:NAD+ oxidoreductase (EC 1.2.1.3, 1.1.1.70), encoded by MAHDIM_12250.
- H2O + O2 + L-Adrenaline -> H2O2 + Methanamine + 3,4-Dihydroxymandelaldehyde in the cytosol. 4-[(1R)-1-Hydroxy-2-(methylamino)ethyl]-1,2-benzenediol:oxygen oxidoreductase(deaminating)(flavin-containing) (EC 1.4.3.4, 1.4.3.9), encoded by MAHDIM_01715.
- H2O + NAD + 2-Propyn-1-al <-> 2 H+ + NADH + Propynoate in the cytosol. 2-Propyn-1-al:NAD+ oxidoreductase (EC 1.2.1.3, 1.1.1.70), encoded by MAHDIM_12250.
- 2 H2O + NAD + Glucurone -> 3 H+ + NADH + D-Glucarate in the cytosol. D-Glucuronolactone:NAD+ oxidoreductase (EC 1.2.1.3, 1.1.1.70), encoded by MAHDIM_12250.
- H2O + NAD + 4-Trimethylammoniobutanal <-> 2 H+ + NADH + gamma-butyrobetaine in the cytosol. 4-Trimethylammoniobutanal:NAD+ 1-oxidoreductase (EC 1.2.1.3, 1.1.1.70), encoded by MAHDIM_12250.
- H2O + NAD + 3-Oxo-2-methylpropanoate <-> 2 H+ + NADH + Methylmalonate in the cytosol. (S)-Methylmalonate semialdehyde:NAD+ oxidoreductase (EC 1.2.1.3, 1.1.1.70), encoded by MAHDIM_12250.
- H2O + NAD + Imidazole acetaldehyde <-> 2 H+ + NADH + 4-Imidazoleacetate in the cytosol. Imidazole acetaldehyde:NAD+ oxidoreductase (EC 1.2.1.3, 1.1.1.70), encoded by MAHDIM_12250.
- H2O + O2 + Dopamine -> NH3 + H2O2 + Protocatechuatealdehyde in the cytosol. 4-(2-Aminoethyl)-1,2-benzenediol:oxygen oxidoreductase(deaminating)(flavin-containing) (EC 1.4.3.4, 1.4.3.9), encoded by MAHDIM_01715.
- H2O + NAD + Protocatechuatealdehyde <-> 2 H+ + NADH + Homoprotocatechuate in the cytosol. 3,4-Dihydroxyphenylacetaldehyde:NAD+ oxidoreductase (EC 1.2.1.3, 1.1.1.70), encoded by MAHDIM_12250.
- H2O + NAD + 3alpha,7alpha-Dihydroxy-5beta-cholestan-26-al <-> 2 H+ + NADH + 3alpha,7alpha-Dihydroxy-5beta-cholestanate in the cytosol. 3alpha,7alpha-Dihydroxy-5beta-cholestan-26-al:NAD+ oxidoreductase (EC 1.2.1.3, 1.1.1.70), encoded by MAHDIM_12250.
- H2O + O2 + 3-Methylhistamine -> NH3 + H2O2 + Methylimidazoleacetaldehyde in the cytosol. N-Methylhistamine:oxygen oxidoreductase (deaminating) (copper-containing) (EC 1.4.3.4, 1.4.3.9), encoded by MAHDIM_01715.
- H2O + O2 + 3-Methoxytyramine -> NH3 + H2O2 + 3-Methoxy-4-hydroxyphenylacetaldehyde in the cytosol. 3-Methoxytyramine:oxygen oxidoreductase (deaminating) (copper-containing) (EC 1.4.3.4, 1.4.3.9), encoded by MAHDIM_01715.
- H2O + O2 + L-Normetanephrine -> NH3 + H2O2 + 3-Methoxy-4-hydroxyphenylglycolaldehyde in the cytosol. L-Normetanephrine:oxygen oxidoreductase (deaminating) (copper-containing) (EC 1.4.3.4, 1.4.3.9), encoded by MAHDIM_01715.
- H2O + NAD + 3-Methoxy-4-hydroxyphenylglycolaldehyde <-> 2 H+ + NADH + Vanillylmandelic acid in the cytosol. 3-Methoxy-4-hydroxyphenylglycolaldehyde:NAD+ oxidoreductase (EC 1.2.1.3, 1.1.1.70), encoded by MAHDIM_12250.
- H2O + O2 + L-Metanephrine -> H2O2 + Methanamine + 3-Methoxy-4-hydroxyphenylglycolaldehyde in the cytosol. L-Metanephrine:oxygen oxidoreductase (deaminating) (flavin-containing) (EC 1.4.3.4, 1.4.3.9), encoded by MAHDIM_01715.
- O2 + 3-Hydroxykynurenamine -> NH3 + H2O2 + Quinoline-4,8-diol in the cytosol. 3-Hydroxykynurenamine:oxygen oxidoreductase(deaminating)(flavin-containing) (EC 1.4.3.4, 1.4.3.9), encoded by MAHDIM_01715.
- O2 + 5-Hydroxykynurenamine -> NH3 + H2O2 + Quinoline-4,6-diol in the cytosol. 5-Hydroxykynurenamine:oxygen oxidoreductase(deaminating)(flavin-containing) (EC 1.4.3.4, 1.4.3.9), encoded by MAHDIM_01715.
- H2O + NAD + 2-Chloroethanal <-> 2 H+ + NADH + Chloroacetic acid in the cytosol. Chloroacetaldehyde:NAD+ oxidoreductase (EC 1.2.1.3, 1.1.1.70), encoded by MAHDIM_12250.
- H2O + NAD + Perillaldehyde <-> 2 H+ + NADH + Perillic acid in the cytosol. Aldehyde:NAD+ oxidoreductase (EC 1.2.1.3, 1.1.1.70), encoded by MAHDIM_12250.
- Acetyl-CoA + Spermidine -> H+ + CoA + N1-Acetylspermidine in the cytosol. Spermidine acetyltransferase (EC 2.3.1.57), encoded by MAHDIM_09100.
- Acetyl-CoA + Spermidine -> H+ + CoA + N8-Acetylspermidine in the cytosol. Spermidine acetyltransferase (N8) (EC 2.3.1.57), encoded by MAHDIM_09100.
- Acetyl-CoA + Spermine -> H+ + CoA + N1-Acetylspermine in the cytosol. diamine transaminase (EC 2.3.1.57), encoded by MAHDIM_09100.
- 2 Acetyl-CoA + Spermine -> 2 H+ + 2 CoA + N1,N12-Diacetylspermine in the cytosol. Spermidine acetyltransferase (spermine) (EC 2.3.1.57), encoded by MAHDIM_09100.
- H2O + NAD + octanal <-> 2 H+ + NADH + octanoate in the cytosol. 1-octanal dehydrogenase (NAD+) (EC 1.2.1.3, 1.1.1.70), encoded by MAHDIM_12250.
- H2O + O2 + Didemethylcitalopram -> NH3 + H2O2 + Citalopram aldehyde in the cytosol. didemethylcitalopram:oxygen oxidoreductase(deaminating)(flavin-containing) (EC 1.4.3.4, 1.4.3.9), encoded by MAHDIM_01715.
- H2O + O2 + Citalopram -> H2O2 + Citalopram aldehyde + (CH3)2NH in the cytosol. Citalopram:oxygen oxidoreductase(deaminating)(flavin-containing) (EC 1.4.3.4, 1.4.3.9), encoded by MAHDIM_01715.
- H2O + O2 + Demethylcitalopram -> H2O2 + Methanamine + Citalopram aldehyde in the cytosol. Demethylcitalopram:oxygen oxidoreductase(deaminating)(flavin-containing) (EC 1.4.3.4, 1.4.3.9), encoded by MAHDIM_01715.
- H2O + NADP + Acetaldehyde -> 2 H+ + NADPH + Acetate in the cytosol. aldehyde dehydrogenase, putative / antiquitin, putative (EC 1.2.1.3, 1.1.1.70), encoded by MAHDIM_12250.
- H2O + NAD + 3-Butyn-1-al <-> 2 H+ + NADH + 3-Butynoate in the cytosol. 3-Butyn-1-al:NAD+ oxidoreductase (EC 1.2.1.3, 1.1.1.70), encoded by MAHDIM_12250.